Pentose and glucuronate interconversions in Pyrococcus abyssi (strain GE5 / Orsay)
Subsystem of Path2Models BMID000000141296, a genome-scale metabolic model of Pyrococcus abyssi (strain GE5 / Orsay). It holds 2 reactions and 2 genes.
The model assigns no subsystems; reactions are grouped by the KEGG pathway of their KEGG reaction, so a group may be only a fragment of its pathway. Arrows are two-way because the pipeline did not curate directions.

1. UTP:alpha-D-glucose-1-phosphate uridylyltransferase, EC 2.7.7.9
   H(+) + diphosphate(3-) + UDP-D-glucose(2-) <-> H(+) + UTP (3-) + alpha-D-glucose 1-phosphate(2-)  (intracellular)
   Genes: PAB0771

2. UDP-glucose:NAD+ 6-oxidoreductase, EC 1.1.1.22
   H2O + UDP-D-glucose(2-) + 2 NAD(+) <-> 3 H(+) + 2 NADH(2-) + UDP-alpha-D-glucuronate(3-)  (intracellular)
   Genes: PAB0770